One subsystem of AGORA2 Streptococcus mutans TCI 173, a genome-scale metabolic model of Streptococcus mutans TCI 173, version 2.01: 15 reactions and 14 genes.

- 5-hydroxy-L-tryptophan + H+ -> CO2 + Serotonin in the cytosol. 5-Hydroxy-L-Tryptophan Decarboxy-Lyase (EC 4.1.1.28), encoded by K97_RS0103145 or WP_002284008.1.
- 5-hydroxykynurenine + H+ -> 5-Hydroxykynurenamine + CO2 in the cytosol. 5-Hydroxykynurenamine Decarboxy-Lyase (EC 4.1.1.28), encoded by WP_002284008.1 or K97_RS0103145.
- 2 Acetyl-CoA <-> Acetoacetyl-CoA + CoA in the cytosol. Acetyl Coenzyme A C-Acetyltransferase (EC 2.3.1.9), no gene assigned.
- chorismate + L-glutamine -> anthranilate + L-glutamate + H+ + Pyruvate in the cytosol. anthranilate synthase (EC 4.1.3.27), encoded by K97_RS0102350 and K97_RS0102355.
- anthranilate + 5-Phospho-alpha-D-ribose 1-diphosphate -> Diphosphate + N-(5-Phospho-D-ribosyl)anthranilate in the cytosol. anthranilate phosphoribosyltransferase (EC 2.4.2.18), encoded by K97_RS0102360 or trpD [WP_002262053.1].
- N-(5-Phospho-D-ribosyl)anthranilate <-> 1-(2-Carboxyphenylamino)-1-deoxy-D-ribulose 5-phosphate in the cytosol. phosphoribosylanthranilate isomerase (EC 5.3.1.24), encoded by K97_RS0102370.
- 1-(2-Carboxyphenylamino)-1-deoxy-D-ribulose 5-phosphate + H+ -> C-(3-Indolyl)-glycerol 3-phosphate + CO2 + H2O in the cytosol. indole-3-glycerol-phosphate synthase (EC 4.1.1.48), encoded by K97_RS0102365.
- C-(3-Indolyl)-glycerol 3-phosphate + L-serine -> Glyceraldehyde 3-phosphate + H2O + L-tryptophan in the cytosol. tryptophan synthase (indoleglycerol phosphate) (EC 4.2.1.20), encoded by K97_RS0102380 and K97_RS0102375.
- C-(3-Indolyl)-glycerol 3-phosphate <-> Glyceraldehyde 3-phosphate + Indole in the cytosol. (1S,2R)-1-C-(indol-3-yl)glycerol 3-phosphate (EC 4.2.1.20), encoded by K97_RS0102375 and K97_RS0102380.
- Indole + L-serine -> H2O + L-tryptophan in the cytosol. tryptophan synthase (indole) (EC 4.2.1.122, 4.2.1.20), encoded by K97_RS0102380 and K97_RS0102375.
- H+ + L-tryptophan -> CO2 + Tryptamine in the cytosol. L-Tryptophan Decarboxy-Lyase (EC 4.1.1.28), encoded by WP_002284008.1 or K97_RS0103145.
- chorismate + Ammonium -> anthranilate + H2O + H+ + Pyruvate in the cytosol. anthranilate synthase 2 (EC 4.1.3.27), encoded by K97_RS0102355 and K97_RS0102350.
- 5-(beta-Formylethyl)-4,6-dihydroxypicolinate + H2O + NADP+ <-> 5-(beta-Carboxyethyl)-4,6-dihydroxypicolinate + 2 H+ + NADPH in the cytosol. 5-(2-Formylethyl)-4,6-dihydroxypicolinate: NADP+ Oxidoreductase, encoded by I6L88_RS04405 [WP_002263802.1] or K97_RS0104365.
- 5-(beta-Formylethyl)-4,6-dihydroxypicolinate + H2O + NAD+ <-> 5-(beta-Carboxyethyl)-4,6-dihydroxypicolinate + 2 H+ + NADH in the cytosol. 5-(2-Formylethyl)-4,6-dihydroxypicolinate: NAD+ Oxidoreductase, encoded by K97_RS0104365 or I6L88_RS04405 [WP_002263802.1].
- 3-Hydroxy-L-glutamate + H+ <-> 4-Amino-3-hydroxybutanoate + CO2 in the cytosol. 3-Hydroxy-L-glutamate 1-carboxy-lyase, encoded by WP_002267507.1 or K97_RS0100630.

Subsystem: Tryptophan metabolism